Cardiolipin Biosynthesis CL(20:4(5Z,8Z,11Z,14Z)/22:5(7Z,10Z,13Z,16Z,19Z)/20:5(5Z,8Z,11Z,14Z,17Z)/20:2(11Z,14Z)) (PW347542)

Organism: Mus musculus
Category: Metabolic
Propagated by homology from PW256742

Description
Cardiolipin (CL) is an important component of the inner mitochondrial membrane where it constitutes about 20% of the total lipid composition. It is essential for the optimal function of numerous enzymes that are involved in mitochondrial energy metabolism (Wikipedia). Cardiolipin biosynthesis occurs mainly in the mitochondria, but there also exists an alternative synthesis route for CDP-diacylglycerol that takes place in the endoplasmic reticulum. This second route may supplement this pathway. All membrane-localized enzymes are coloured dark green in the image. First, dihydroxyacetone phosphate (or glycerone phosphate) from glycolysis is used by the cytosolic enzyme glycerol-3-phosphate dehydrogenase [NAD(+)] to synthesize sn-glycerol 3-phosphate. Second, the mitochondrial outer membrane enzyme glycerol-3-phosphate acyltransferase esterifies an acyl-group to the sn-1 position of sn-glycerol 3-phosphate to form 1-acyl-sn-glycerol 3-phosphate (lysophosphatidic acid or LPA). Third, the enzyme 1-acyl-sn-glycerol-3-phosphate acyltransferase converts LPA into phosphatidic acid (PA or 1,2-diacyl-sn-glycerol 3-phosphate) by esterifying an acyl-group to the sn-2 position of the glycerol backbone. PA is then transferred to the inner mitochondrial membrane to continue cardiolipin synthesis. Fourth, magnesium-dependent phosphatidate cytidylyltransferase catalyzes the conversion of PA into CDP-diacylglycerol. Fifth, CDP-diacylglycerol--glycerol-3-phosphate 3-phosphatidyltransferase synthesizes phosphatidylglycerophosphate (PGP). Sixth, phosphatidylglycerophosphatase and protein-tyrosine phosphatase dephosphorylates PGP to form phosphatidylglycerol (PG). Last, cardiolipin synthase catalyzes the synthesis of cardiolipin by transferring a phosphatidyl group from a second CDP-diacylglycerol to PG. It requires a divalent metal cation cofactor.

Reactions among these elements
1. Dihydroxyacetone phosphate + NADH => Glycerol 3-phosphate + NAD; catalyst: Glycerol-3-phosphate dehydrogenase [NAD(+)], cytoplasmic (Gpd1)
2. Arachidonyl-CoA + Glycerol 3-phosphate => Coenzyme A + LysoPA(20:4(5Z,8Z,11Z,14Z)/0:0); catalyst: Glycerol-3-phosphate acyltransferase (Gpam)
3. LysoPA(20:4(5Z,8Z,11Z,14Z)/0:0) + Clupanodonoyl-CoA => PA(20:4(5Z,8Z,11Z,14Z)/22:5(7Z,10Z,13Z,16Z,19Z)) + Coenzyme A; catalyst: 1-Acyl-sn-glycerol-3-phosphate acyltransferase epsilon (Agpat5)
4. Cytidine triphosphate + PA(20:4(5Z,8Z,11Z,14Z)/22:5(7Z,10Z,13Z,16Z,19Z)) => Pyrophosphate + CDP-DG(20:4(5Z,8Z,11Z,14Z)/22:5(7Z,10Z,13Z,16Z,19Z)); catalyst: Phosphatidate cytidylyltransferase 2 (Cds2)
5. CDP-DG(20:4(5Z,8Z,11Z,14Z)/22:5(7Z,10Z,13Z,16Z,19Z)) + Glycerol 3-phosphate => PGP(20:4(5Z,8Z,11Z,14Z)/22:5(7Z,10Z,13Z,16Z,19Z)) + Cytidine monophosphate; catalyst: CDP-diacylglycerol--glycerol-3-phosphate 3-phosphatidyltransferase, mitochondrial (Pgs1)

Proteins
Glycerol-3-phosphate dehydrogenase [NAD(+)], cytoplasmic (Gpd1, P13707); Glycerol-3-phosphate dehydrogenase [NAD(+)], cytoplasmic (Gpd1, Q5DTS5); 1-Acyl-sn-glycerol-3-phosphate acyltransferase epsilon (Agpat5, Q9D1E8); 1-acyl-sn-glycerol-3-phosphate acyltransferase epsilon (Agpat5, Q8CGN6); Phosphatidate cytidylyltransferase 2 (Cds2, Q99L43); Phosphatidate cytidylyltransferase 2 (Cds2, Q6NSU1); CDP-diacylglycerol--glycerol-3-phosphate 3-phosphatidyltransferase, mitochondrial (Pgs1, Q8BHF7); CDP-diacylglycerol--glycerol-3-phosphate 3-phosphatidyltransferase, mitochondrial (Pgs1, Q8R4R7); Phosphatidylglycerophosphatase and protein-tyrosine phosphatase 1 (Ptpmt1, Q66GT5); Phosphatidylglycerophosphatase and protein-tyrosine phosphatase 1 (Ptpmt1, Q9D622); Glycerol-3-phosphate acyltransferase; Cardiolipin synthase

Genes in the diagram
Gpam, Crls1

Metabolites
Arachidonyl-CoA; CDP-DG(20:4(5Z,8Z,11Z,14Z)/22:5(7Z,10Z,13Z,16Z,19Z)); Clupanodonoyl-CoA; Coenzyme A; Cytidine monophosphate; Cytidine triphosphate; Dihydroxyacetone phosphate; Glycerol 3-phosphate; Hydrogen Ion; LysoPA(20:4(5Z,8Z,11Z,14Z)/0:0); NAD; NADH; PA(20:4(5Z,8Z,11Z,14Z)/22:5(7Z,10Z,13Z,16Z,19Z)); PG(16:0/16:0); PGP(20:4(5Z,8Z,11Z,14Z)/22:5(7Z,10Z,13Z,16Z,19Z)); Phosphate; Pyrophosphate; Water